iSSON_1240 (pascalaldo/bigg_models_data): Glycerophospholipid Metabolism (part 2 of 2)
Organism: an organism or community that the file does not name
246 reactions and 24 genes.

reaction | equation | compartment | EC | gene rule | PMID
2-acyl-glycerophospho-glycerol acyltransferase (n-C18:1) | ATP + octadecenoate (n-C18:1) + 2-Acyl-sn-glycero-3-phosphoglycerol (n-C18:1) -> Diphosphate + AMP + Phosphatidylglycerol (dioctadec-11-enoyl, n-C18:1) | cytosol | - | SSON_2996 | -
aldose reductase (acetol) | NADH + H+ + Acetol -> NAD+ + (R)-Propane-1,2-diol | cytosol | - | SSON_4119 | -
Glycerophosphodiester phosphodiesterase (Glycerophosphocholine) | sn-Glycero-3-phosphocholine + H2O -> Choline + Glycerol 3-phosphate + H+ | cytosol | 3.1.4.2, 3.1.4.46 | SSON_3687 | -
Glycerophosphodiester phosphodiesterase (Glycerophosphocholine) | H2O + sn-Glycero-3-phosphocholine -> Glycerol 3-phosphate + H+ + Choline | periplasm | 3.1.4.2, 3.1.4.46 | SSON_2300 | -
Glycerophosphodiester phosphodiesterase (Glycerophosphoserine) | Glycerophosphoserine + H2O -> Glycerol 3-phosphate + H+ + L-Serine | cytosol | 3.1.4.46 | SSON_3687 | -
Glycerophosphodiester phosphodiesterase (Glycerophosphoserine) | Glycerophosphoserine + H2O -> Glycerol 3-phosphate + H+ + L-Serine | periplasm | 3.1.4.46 | SSON_2300 | -
Glycerophosphodiester phosphodiesterase (Glycerophosphoinositol) | sn-Glycero-3-phospho-1-inositol + H2O -> myo-Inositol + H+ + Glycerol 3-phosphate | cytosol | 3.1.4.44 | SSON_3687 | -
Glycerophosphodiester phosphodiesterase (Glycerophosphoinositol) | H2O + sn-Glycero-3-phospho-1-inositol -> Glycerol 3-phosphate + H+ + myo-Inositol | periplasm | 3.1.4.44 | SSON_2300 | -
Lysophospholipase L2 (2-acylglycerophosphotidate, n-C12:0) | 2-dodecanoyl-sn-glycerol 3-phosphate + H2O -> Dodecanoate (n-C12:0) + Glycerol 3-phosphate + 2 H+ | cytosol | 3.1.1.5 | SSON_3999 | -
Lysophospholipase L2 (2-acylglycerophosphotidate, n-C14:0) | 2-tetradecanoyl-sn-glycerol 3-phosphate + H2O -> Glycerol 3-phosphate + 2 H+ + tetradecanoate (n-C14:0) | cytosol | 3.1.1.5 | SSON_3999 | -
Lysophospholipase L2 (2-acylglycerophosphotidate, n-C14:1) | 2-tetradec-7-enoyl-sn-glycerol 3-phosphate + H2O -> Glycerol 3-phosphate + tetradecenoate (n-C14:1) + 2 H+ | cytosol | 3.1.1.5 | SSON_3999 | -
Lysophospholipase L2 (2-acylglycerophosphotidate, n-C16:0) | H2O + 2-hexadecanoyl-sn-glycerol 3-phosphate -> Glycerol 3-phosphate + 2 H+ + Hexadecanoate (n-C16:0) | cytosol | 3.1.1.5 | SSON_3999 | -
Lysophospholipase L2 (2-acylglycerophosphotidate, n-C16:1) | 2-hexadec-9-enoyl-sn-glycerol 3-phosphate + H2O -> Glycerol 3-phosphate + Hexadecenoate (n-C16:1) + 2 H+ | cytosol | - | SSON_3999 | -
Lysophospholipase L2 (2-acylglycerophosphotidate, n-C18:0) | 2-octadecanoyl-sn-glycerol 3-phosphate + H2O -> Glycerol 3-phosphate + octadecanoate (n-C18:0) + 2 H+ | cytosol | 3.1.1.5 | SSON_3999 | -
Lysophospholipase L2 (2-acylglycerophosphotidate, n-C18:1) | 2-octadec-11-enoyl-sn-glycerol 3-phosphate + H2O -> Glycerol 3-phosphate + octadecenoate (n-C18:1) + 2 H+ | cytosol | - | SSON_3999 | -
Lysophospholipase L2 (2-acylglycerophosphoethanolamine, n-C12:0) | 2-Acyl-sn-glycero-3-phosphoethanolamine (n-C12:0) + H2O -> Dodecanoate (n-C12:0) + H+ + sn-Glycero-3-phosphoethanolamine | cytosol | - | SSON_3999 | -
Lysophospholipase L2 (2-acylglycerophosphoethanolamine, n-C14:0) | H2O + 2-Acyl-sn-glycero-3-phosphoethanolamine (n-C14:0) -> H+ + sn-Glycero-3-phosphoethanolamine + tetradecanoate (n-C14:0) | cytosol | - | SSON_3999 | -
Lysophospholipase L2 (2-acylglycerophosphoethanolamine, n-C14:1) | 2-Acyl-sn-glycero-3-phosphoethanolamine (n-C14:1) + H2O -> H+ + tetradecenoate (n-C14:1) + sn-Glycero-3-phosphoethanolamine | cytosol | - | SSON_3999 | -
Lysophospholipase L2 (2-acylglycerophosphoethanolamine, n-C16:0) | 2-Acyl-sn-glycero-3-phosphoethanolamine (n-C16:0) + H2O -> H+ + Hexadecanoate (n-C16:0) + sn-Glycero-3-phosphoethanolamine | cytosol | 3.1.1.5 | SSON_3999 | -
Lysophospholipase L2 (2-acylglycerophosphoethanolamine, n-C16:1) | 2-Acyl-sn-glycero-3-phosphoethanolamine (n-C16:1) + H2O -> Hexadecenoate (n-C16:1) + H+ + sn-Glycero-3-phosphoethanolamine | cytosol | - | SSON_3999 | -
Lysophospholipase L2 (2-acylglycerophosphoethanolamine, n-C18:0) | 2-Acyl-sn-glycero-3-phosphoethanolamine (n-C18:0) + H2O -> octadecanoate (n-C18:0) + H+ + sn-Glycero-3-phosphoethanolamine | cytosol | 3.1.1.5 | SSON_3999 | -
Lysophospholipase L2 (2-acylglycerophosphoethanolamine, n-C18:1) | 2-Acyl-sn-glycero-3-phosphoethanolamine (n-C18:1) + H2O -> octadecenoate (n-C18:1) + H+ + sn-Glycero-3-phosphoethanolamine | cytosol | - | SSON_3999 | -
Lysophospholipase L2 (2-acylglycerophosphoglycerol, n-C12:0) | 2-Acyl-sn-glycero-3-phosphoglycerol (n-C12:0) + H2O -> Dodecanoate (n-C12:0) + Glycerophosphoglycerol + H+ | cytosol | - | SSON_3999 | -
Lysophospholipase L2 (2-acylglycerophosphoglycerol, n-C14:0) | H2O + 2-Acyl-sn-glycero-3-phosphoglycerol (n-C14:0) -> Glycerophosphoglycerol + H+ + tetradecanoate (n-C14:0) | cytosol | - | SSON_3999 | -
Lysophospholipase L2 (2-acylglycerophosphoglycerol, n-C14:1) | 2-Acyl-sn-glycero-3-phosphoglycerol (n-C14:1) + H2O -> Glycerophosphoglycerol + H+ + tetradecenoate (n-C14:1) | cytosol | - | SSON_3999 | -
Lysophospholipase L2 (2-acylglycerophosphoglycerol, n-C16:0) | 2-Acyl-sn-glycero-3-phosphoglycerol (n-C16:0) + H2O -> Glycerophosphoglycerol + Hexadecanoate (n-C16:0) + H+ | cytosol | - | SSON_3999 | -
Lysophospholipase L2 (2-acylglycerophosphoglycerol, n-C16:1) | 2-Acyl-sn-glycero-3-phosphoglycerol (n-C16:1) + H2O -> Glycerophosphoglycerol + Hexadecenoate (n-C16:1) + H+ | cytosol | - | SSON_3999 | -
Lysophospholipase L2 (2-acylglycerophosphoglycerol, n-C18:0) | 2-Acyl-sn-glycero-3-phosphoglycerol (n-C18:0) + H2O -> octadecanoate (n-C18:0) + Glycerophosphoglycerol + H+ | cytosol | - | SSON_3999 | -
Lysophospholipase L2 (2-acylglycerophosphoglycerol, n-C18:1) | H2O + 2-Acyl-sn-glycero-3-phosphoglycerol (n-C18:1) -> Glycerophosphoglycerol + octadecenoate (n-C18:1) + H+ | cytosol | - | SSON_3999 | -
phosphatidylglycerol phosphate phosphatase (periplasm, n-C14:0) | H2O + Phosphatidylglycerophosphate (didodecanoyl, n-C12:0) -> Phosphate + Phosphatidylglycerol (didodecanoyl, n-C12:0) | periplasm | 3.1.3.27 | SSON_0395 or SSON_1862 | -
cardiolipin synthase (periplasmic, n-C12:0) | 2 Phosphatidylglycerol (didodecanoyl, n-C12:0) <-> Glycerol + cardiolipin (tetradodecanoyl, n-C12:0) | periplasm | - | SSON_0768 or SSON_1931 | -
cardiolipin hydrolase (periplasm, n-C12:0) | H2O + cardiolipin (tetradodecanoyl, n-C12:0) -> H+ + Phosphatidylglycerol (didodecanoyl, n-C12:0) + 1,2-didodecanoyl-sn-glycerol 3-phosphate | periplasm | - | - | -
Phosphatidate phosphatase (periplasmic, n-C12:0) | H2O + 1,2-didodecanoyl-sn-glycerol 3-phosphate -> Phosphate + 1,2-Diacyl-sn-glycerol (didodecanoyl, n-C12:0) | periplasm | - | SSON_1862 | -
Phospholipase A1 (phosphatidate, n-C12:0) (periplasm) | H2O + 1,2-didodecanoyl-sn-glycerol 3-phosphate -> Dodecanoate (n-C12:0) + 2-dodecanoyl-sn-glycerol 3-phosphate | periplasm | 3.1.1.32 | SSON_3995 | -
Phospholipase A2 (phosphatidate, n-C12:0) (periplasm) | H2O + 1,2-didodecanoyl-sn-glycerol 3-phosphate -> Dodecanoate (n-C12:0) + 1-dodecanoyl-sn-glycerol 3-phosphate + H+ | periplasm | 3.1.1.4 | SSON_3995 | -
Lysophospholipase L1 (2-acylglycerophosphotidate, n-C12:0) (periplasm) | H2O + 1-dodecanoyl-sn-glycerol 3-phosphate -> Glycerol 3-phosphate + Dodecanoate (n-C12:0) + H+ | periplasm | 3.1.1.5 | SSON_0484 | -
Phospholipase A1 (phosphatidylglycerol, n-C12:0) (periplasm) | Phosphatidylglycerol (didodecanoyl, n-C12:0) + H2O -> Dodecanoate (n-C12:0) + H+ + 2-Acyl-sn-glycero-3-phosphoglycerol (n-C12:0) | periplasm | - | SSON_3995 | -
Phospholipase A2 (phosphatidylglycerol, n-C12:0) (periplasm) | Phosphatidylglycerol (didodecanoyl, n-C12:0) + H2O -> Dodecanoate (n-C12:0) + H+ + 1-Acyl-sn-glycero-3-phosphoglycerol (n-C12:0) | periplasm | - | SSON_3995 | -
Lysophospholipase L1 (2-acylglycerophosphoglycerol, n-C12:0) (periplasm) | H2O + 1-Acyl-sn-glycero-3-phosphoglycerol (n-C12:0) -> Dodecanoate (n-C12:0) + H+ + Glycerophosphoglycerol | periplasm | - | SSON_0484 | -
Glycerophosphodiester phosphodiesterase (Glycerophosphoglycerol) | H2O + Glycerophosphoglycerol -> Glycerol 3-phosphate + H+ + Glycerol | periplasm | 3.1.4.46 | SSON_2300 | -
cardiolipin synthase (periplasmic, n-C14:0) | 2 Phosphatidylglycerol (ditetradecanoyl, n-C14:0) <-> cardiolipin (tetratetradecanoyl, n-C14:0) + Glycerol | periplasm | - | SSON_1931 or SSON_0768 | -
cardiolipin hydrolase (periplasm, n-C14:0) | H2O + cardiolipin (tetratetradecanoyl, n-C14:0) -> 1,2-ditetradecanoyl-sn-glycerol 3-phosphate + H+ + Phosphatidylglycerol (ditetradecanoyl, n-C14:0) | periplasm | - | - | -
Phosphatidate phosphatase (periplasmic, n-C14:0) | H2O + 1,2-ditetradecanoyl-sn-glycerol 3-phosphate -> Phosphate + 1,2-Diacyl-sn-glycerol (ditetradecanoyl, n-C14:0) | periplasm | - | SSON_1862 | -
Phospholipase A1 (phosphatidate, n-C14:0) (periplasm) | H2O + 1,2-ditetradecanoyl-sn-glycerol 3-phosphate -> tetradecanoate (n-C14:0) + 2-tetradecanoyl-sn-glycerol 3-phosphate | periplasm | 3.1.1.32 | SSON_3995 | -
Phospholipase A2 (phosphatidate, n-C14:0) (periplasm) | H2O + 1,2-ditetradecanoyl-sn-glycerol 3-phosphate -> H+ + tetradecanoate (n-C14:0) + 1-tetradecanoyl-sn-glycerol 3-phosphate | periplasm | 3.1.1.4 | SSON_3995 | -
Lysophospholipase L1 (2-acylglycerophosphotidate, n-C14:0) (periplasm) | H2O + 1-tetradecanoyl-sn-glycerol 3-phosphate -> Glycerol 3-phosphate + H+ + tetradecanoate (n-C14:0) | periplasm | 3.1.1.5 | SSON_0484 | -
Phospholipase A1 (phosphatidylglycerol, n-C14:0) (periplasm) | H2O + Phosphatidylglycerol (ditetradecanoyl, n-C14:0) -> H+ + 2-Acyl-sn-glycero-3-phosphoglycerol (n-C14:0) + tetradecanoate (n-C14:0) | periplasm | - | SSON_3995 | -
Phospholipase A2 (phosphatidylglycerol, n-C14:0) (periplasm) | H2O + Phosphatidylglycerol (ditetradecanoyl, n-C14:0) -> H+ + 1-Acyl-sn-glycero-3-phosphoglycerol (n-C14:0) + tetradecanoate (n-C14:0) | periplasm | - | SSON_3995 | -
Lysophospholipase L1 (2-acylglycerophosphoglycerol, n-C14:0) (periplasm) | H2O + 1-Acyl-sn-glycero-3-phosphoglycerol (n-C14:0) -> H+ + Glycerophosphoglycerol + tetradecanoate (n-C14:0) | periplasm | - | SSON_0484 | -
cardiolipin synthase (periplasmic, n-C14:1) | 2 Phosphatidylglycerol (ditetradec-7-enoyl, n-C14:1) <-> cardiolipin (tetratetradec-7-enoyl, n-C14:1) + Glycerol | periplasm | - | SSON_0768 or SSON_1931 | -
cardiolipin hydrolase (periplasm, n-C14:1) | H2O + cardiolipin (tetratetradec-7-enoyl, n-C14:1) -> H+ + Phosphatidylglycerol (ditetradec-7-enoyl, n-C14:1) + 1,2-ditetradec-7-enoyl-sn-glycerol 3-phosphate | periplasm | - | - | -
Phosphatidate phosphatase (periplasmic, n-C14:1) | H2O + 1,2-ditetradec-7-enoyl-sn-glycerol 3-phosphate -> 1,2-Diacyl-sn-glycerol (ditetradec-7-enoyl, n-C14:1) + Phosphate | periplasm | - | SSON_1862 | -
Phospholipase A1 (phosphatidate, n-C14:1) (periplasm) | H2O + 1,2-ditetradec-7-enoyl-sn-glycerol 3-phosphate -> 2-tetradec-7-enoyl-sn-glycerol 3-phosphate + tetradecenoate (n-C14:1) | periplasm | 3.1.1.32 | SSON_3995 | -
Phospholipase A2 (phosphatidate, n-C14:1) (periplasm) | H2O + 1,2-ditetradec-7-enoyl-sn-glycerol 3-phosphate -> H+ + tetradecenoate (n-C14:1) + 1-tetradec-7-enoyl-sn-glycerol 3-phosphate | periplasm | 3.1.1.4 | SSON_3995 | -
Lysophospholipase L1 (2-acylglycerophosphotidate, n-C14:1) (periplasm) | H2O + 1-tetradec-7-enoyl-sn-glycerol 3-phosphate -> Glycerol 3-phosphate + H+ + tetradecenoate (n-C14:1) | periplasm | 3.1.1.5 | SSON_0484 | -
Phospholipase A1 (phosphatidylglycerol, n-C14:1) (periplasm) | Phosphatidylglycerol (ditetradec-7-enoyl, n-C14:1) + H2O -> H+ + tetradecenoate (n-C14:1) + 2-Acyl-sn-glycero-3-phosphoglycerol (n-C14:1) | periplasm | - | SSON_3995 | -
Phospholipase A2 (phosphatidylglycerol, n-C14:1) (periplasm) | Phosphatidylglycerol (ditetradec-7-enoyl, n-C14:1) + H2O -> H+ + 1-Acyl-sn-glycero-3-phosphoglycerol (n-C14:1) + tetradecenoate (n-C14:1) | periplasm | - | SSON_3995 | -
Lysophospholipase L1 (2-acylglycerophosphoglycerol, n-C14:1) (periplasm) | H2O + 1-Acyl-sn-glycero-3-phosphoglycerol (n-C14:1) -> H+ + tetradecenoate (n-C14:1) + Glycerophosphoglycerol | periplasm | - | SSON_0484 | -
cardiolipin synthase (periplasmic, n-C16:0) | 2 Phosphatidylglycerol (dihexadecanoyl, n-C16:0) <-> cardiolipin (tetrahexadecanoyl, n-C16:0) + Glycerol | periplasm | - | SSON_0768 or SSON_1931 | -
cardiolipin hydrolase (periplasm, n-C16:0) | H2O + cardiolipin (tetrahexadecanoyl, n-C16:0) -> 1,2-dihexadecanoyl-sn-glycerol 3-phosphate + Phosphatidylglycerol (dihexadecanoyl, n-C16:0) + H+ | periplasm | - | - | -
Phosphatidate phosphatase (periplasmic, n-C16:0) | 1,2-dihexadecanoyl-sn-glycerol 3-phosphate + H2O -> 1,2-Diacyl-sn-glycerol (dihexadecanoyl, n-C16:0) + Phosphate | periplasm | 3.1.3.4 | SSON_1862 | -
Phospholipase A1 (phosphatidate, n-C16:0) (periplasm) | H2O + 1,2-dihexadecanoyl-sn-glycerol 3-phosphate -> 2-hexadecanoyl-sn-glycerol 3-phosphate + Hexadecanoate (n-C16:0) | periplasm | 3.1.1.32 | SSON_3995 | -
Phospholipase A2 (phosphatidate, n-C16:0) (periplasm) | H2O + 1,2-dihexadecanoyl-sn-glycerol 3-phosphate -> H+ + 1-hexadecanoyl-sn-glycerol 3-phosphate + Hexadecanoate (n-C16:0) | periplasm | 3.1.1.4 | SSON_3995 | -
Lysophospholipase L1 (2-acylglycerophosphotidate, n-C16:0) (periplasm) | 1-hexadecanoyl-sn-glycerol 3-phosphate + H2O -> Glycerol 3-phosphate + H+ + Hexadecanoate (n-C16:0) | periplasm | 3.1.1.5 | SSON_0484 | -
Phospholipase A1 (phosphatidylglycerol, n-C16:0) (periplasm) | H2O + Phosphatidylglycerol (dihexadecanoyl, n-C16:0) -> H+ + Hexadecanoate (n-C16:0) + 2-Acyl-sn-glycero-3-phosphoglycerol (n-C16:0) | periplasm | - | SSON_3995 | -
Phospholipase A2 (phosphatidylglycerol, n-C16:0) (periplasm) | H2O + Phosphatidylglycerol (dihexadecanoyl, n-C16:0) -> H+ + 1-Acyl-sn-glycero-3-phosphoglycerol (n-C16:0) + Hexadecanoate (n-C16:0) | periplasm | - | SSON_3995 | -
Lysophospholipase L1 (2-acylglycerophosphoglycerol, n-C16:0) (periplasm) | H2O + 1-Acyl-sn-glycero-3-phosphoglycerol (n-C16:0) -> H+ + Glycerophosphoglycerol + Hexadecanoate (n-C16:0) | periplasm | - | SSON_0484 | -
cardiolipin synthase (periplasmic, n-C16:1) | 2 Phosphatidylglycerol (dihexadec-9-enoyl, n-C16:1) <-> Glycerol + cardiolipin (tetrahexadec-9-enoyl, n-C16:1) | periplasm | - | SSON_1931 or SSON_0768 | -
cardiolipin hydrolase (periplasm, n-C16:1) | cardiolipin (tetrahexadec-9-enoyl, n-C16:1) + H2O -> H+ + 1,2-dihexadec-9-enoyl-sn-glycerol 3-phosphate + Phosphatidylglycerol (dihexadec-9-enoyl, n-C16:1) | periplasm | - | - | -
Phosphatidate phosphatase (periplasmic, n-C16:1) | H2O + 1,2-dihexadec-9-enoyl-sn-glycerol 3-phosphate -> 1,2-Diacyl-sn-glycerol (dihexadec-9-enoyl, n-C16:1) + Phosphate | periplasm | - | SSON_1862 | -
Phospholipase A1 (phosphatidate, n-C16:1) (periplasm) | H2O + 1,2-dihexadec-9-enoyl-sn-glycerol 3-phosphate -> Hexadecenoate (n-C16:1) + 2-hexadec-9-enoyl-sn-glycerol 3-phosphate | periplasm | - | SSON_3995 | -
Phospholipase A2 (phosphatidate, n-C16:1) (periplasm) | H2O + 1,2-dihexadec-9-enoyl-sn-glycerol 3-phosphate -> Hexadecenoate (n-C16:1) + H+ + 1-hexadec-9-enoyl-sn-glycerol 3-phosphate | periplasm | - | SSON_3995 | -
Lysophospholipase L1 (2-acylglycerophosphotidate, n-C16:1) (periplasm) | H2O + 1-hexadec-9-enoyl-sn-glycerol 3-phosphate -> Glycerol 3-phosphate + Hexadecenoate (n-C16:1) + H+ | periplasm | - | SSON_0484 | -
Phospholipase A1 (phosphatidylglycerol, n-C16:1) (periplasm) | H2O + Phosphatidylglycerol (dihexadec-9-enoyl, n-C16:1) -> Hexadecenoate (n-C16:1) + H+ + 2-Acyl-sn-glycero-3-phosphoglycerol (n-C16:1) | periplasm | - | SSON_3995 | -
Phospholipase A2 (phosphatidylglycerol, n-C16:1) (periplasm) | H2O + Phosphatidylglycerol (dihexadec-9-enoyl, n-C16:1) -> Hexadecenoate (n-C16:1) + H+ + 1-Acyl-sn-glycero-3-phosphoglycerol (n-C16:1) | periplasm | - | SSON_3995 | -
Lysophospholipase L1 (2-acylglycerophosphoglycerol, n-C16:1) (periplasm) | H2O + 1-Acyl-sn-glycero-3-phosphoglycerol (n-C16:1) -> Hexadecenoate (n-C16:1) + H+ + Glycerophosphoglycerol | periplasm | - | SSON_0484 | -
cardiolipin synthase (periplasmic, n-C18:0) | 2 Phosphatidylglycerol (dioctadecanoyl, n-C18:0) <-> cardiolipin (tetraoctadecanoyl, n-C18:0) + Glycerol | periplasm | - | SSON_0768 or SSON_1931 | -
cardiolipin hydrolase (periplasm, n-C18:0) | H2O + cardiolipin (tetraoctadecanoyl, n-C18:0) -> 1,2-dioctadecanoyl-sn-glycerol 3-phosphate + H+ + Phosphatidylglycerol (dioctadecanoyl, n-C18:0) | periplasm | - | - | -
Phosphatidate phosphatase (periplasmic, n-C18:0) | 1,2-dioctadecanoyl-sn-glycerol 3-phosphate + H2O -> 1,2-Diacyl-sn-glycerol (dioctadecanoyl, n-C18:0) + Phosphate | periplasm | - | SSON_1862 | -
Phospholipase A1 (phosphatidate, n-C18:0) (periplasm) | 1,2-dioctadecanoyl-sn-glycerol 3-phosphate + H2O -> 2-octadecanoyl-sn-glycerol 3-phosphate + octadecanoate (n-C18:0) | periplasm | 3.1.1.32 | SSON_3995 | -
Phospholipase A2 (phosphatidate, n-C18:0) (periplasm) | 1,2-dioctadecanoyl-sn-glycerol 3-phosphate + H2O -> 1-octadecanoyl-sn-glycerol 3-phosphate + H+ + octadecanoate (n-C18:0) | periplasm | 3.1.1.4 | SSON_3995 | -
Lysophospholipase L1 (2-acylglycerophosphotidate, n-C18:0) (periplasm) | 1-octadecanoyl-sn-glycerol 3-phosphate + H2O -> Glycerol 3-phosphate + H+ + octadecanoate (n-C18:0) | periplasm | 3.1.1.5 | SSON_0484 | -
Phospholipase A1 (phosphatidylglycerol, n-C18:0) (periplasm) | H2O + Phosphatidylglycerol (dioctadecanoyl, n-C18:0) -> H+ + octadecanoate (n-C18:0) + 2-Acyl-sn-glycero-3-phosphoglycerol (n-C18:0) | periplasm | - | SSON_3995 | -
Phospholipase A2 (phosphatidylglycerol, n-C18:0) (periplasm) | H2O + Phosphatidylglycerol (dioctadecanoyl, n-C18:0) -> 1-Acyl-sn-glycero-3-phosphoglycerol (n-C18:0) + H+ + octadecanoate (n-C18:0) | periplasm | - | SSON_3995 | -
Lysophospholipase L1 (2-acylglycerophosphoglycerol, n-C18:0) (periplasm) | 1-Acyl-sn-glycero-3-phosphoglycerol (n-C18:0) + H2O -> Glycerophosphoglycerol + H+ + octadecanoate (n-C18:0) | periplasm | - | SSON_0484 | -
cardiolipin synthase (periplasmic, n-C18:1) | 2 Phosphatidylglycerol (dioctadec-11-enoyl, n-C18:1) <-> cardiolipin (tetraoctadec-11-enoyl, n-C18:1) + Glycerol | periplasm | - | SSON_0768 or SSON_1931 | -
cardiolipin hydrolase (periplasm, n-C18:1) | H2O + cardiolipin (tetraoctadec-11-enoyl, n-C18:1) -> H+ + 1,2-dioctadec-11-enoyl-sn-glycerol 3-phosphate + Phosphatidylglycerol (dioctadec-11-enoyl, n-C18:1) | periplasm | - | - | -
Phosphatidate phosphatase (periplasmic, n-C18:1) | 1,2-dioctadec-11-enoyl-sn-glycerol 3-phosphate + H2O -> 1,2-Diacyl-sn-glycerol (dioctadec-11-enoyl, n-C18:1) + Phosphate | periplasm | - | SSON_1862 | -
Phospholipase A1 (phosphatidate, n-C18:1) (periplasm) | 1,2-dioctadec-11-enoyl-sn-glycerol 3-phosphate + H2O -> 2-octadec-11-enoyl-sn-glycerol 3-phosphate + octadecenoate (n-C18:1) | periplasm | - | SSON_3995 | -
Phospholipase A2 (phosphatidate, n-C18:1) (periplasm) | 1,2-dioctadec-11-enoyl-sn-glycerol 3-phosphate + H2O -> 1-octadec-11-enoyl-sn-glycerol 3-phosphate + H+ + octadecenoate (n-C18:1) | periplasm | - | SSON_3995 | -
Lysophospholipase L1 (2-acylglycerophosphotidate, n-C18:1) (periplasm) | 1-octadec-11-enoyl-sn-glycerol 3-phosphate + H2O -> Glycerol 3-phosphate + H+ + octadecenoate (n-C18:1) | periplasm | - | SSON_0484 | -
Phospholipase A1 (phosphatidylglycerol, n-C18:1) (periplasm) | H2O + Phosphatidylglycerol (dioctadec-11-enoyl, n-C18:1) -> H+ + 2-Acyl-sn-glycero-3-phosphoglycerol (n-C18:1) + octadecenoate (n-C18:1) | periplasm | - | SSON_3995 | -
Phospholipase A2 (phosphatidylglycerol, n-C18:1) (periplasm) | H2O + Phosphatidylglycerol (dioctadec-11-enoyl, n-C18:1) -> H+ + 1-Acyl-sn-glycero-3-phosphoglycerol (n-C18:1) + octadecenoate (n-C18:1) | periplasm | - | SSON_3995 | -
Lysophospholipase L1 (2-acylglycerophosphoglycerol, n-C18:1) (periplasm) | H2O + 1-Acyl-sn-glycero-3-phosphoglycerol (n-C18:1) -> H+ + Glycerophosphoglycerol + octadecenoate (n-C18:1) | periplasm | - | SSON_0484 | -
phosphatidylglycerol phosphate phosphatase (periplasm, n-C14:0) | H2O + Phosphatidylglycerophosphate (ditetradecanoyl, n-C14:0) -> Phosphatidylglycerol (ditetradecanoyl, n-C14:0) + Phosphate | periplasm | - | SSON_0395 or SSON_1862 | -
phosphatidylglycerol phosphate phosphatase (periplasm, n-C14:1) | H2O + Phosphatidylglycerophosphate (ditetradec-7-enoyl, n-C14:1) -> Phosphate + Phosphatidylglycerol (ditetradec-7-enoyl, n-C14:1) | periplasm | - | SSON_0395 or SSON_1862 | -
phosphatidylglycerol phosphate phosphatase (periplasm, n-C16:0) | H2O + Phosphatidylglycerophosphate (dihexadecanoyl, n-C16:0) -> Phosphatidylglycerol (dihexadecanoyl, n-C16:0) + Phosphate | periplasm | 3.1.3.27 | SSON_0395 or SSON_1862 | -
phosphatidylglycerol phosphate phosphatase (periplasm, n-C16:1) | H2O + Phosphatidylglycerophosphate (dihexadec-9-enoyl, n-C16:1) -> Phosphatidylglycerol (dihexadec-9-enoyl, n-C16:1) + Phosphate | periplasm | 3.1.3.27 | SSON_0395 or SSON_1862 | -
phosphatidylglycerol phosphate phosphatase (periplasm, n-C18:0) | Phosphatidylglycerophosphate (dioctadecanoyl, n-C18:0) + H2O -> Phosphatidylglycerol (dioctadecanoyl, n-C18:0) + Phosphate | periplasm | 3.1.3.27 | SSON_0395 or SSON_1862 | -
phosphatidylglycerol phosphate phosphatase (periplasm, n-C18:1) | Phosphatidylglycerophosphate (dioctadec-11-enoyl, n-C18:1) + H2O -> Phosphate + Phosphatidylglycerol (dioctadec-11-enoyl, n-C18:1) | periplasm | 3.1.3.27 | SSON_0395 or SSON_1862 | -
Phospholipase A1 (phosphatidylethanolamine, n-C12:0) (periplasm) | phosphatidylethanolamine (didodecanoyl, n-C12:0) + H2O -> Dodecanoate (n-C12:0) + H+ + 2-Acyl-sn-glycero-3-phosphoethanolamine (n-C12:0) | periplasm | - | SSON_3995 | -
Phospholipase A1 (phosphatidylethanolamine, n-C14:0) (periplasm) | H2O + phosphatidylethanolamine (ditetradecanoyl, n-C14:0) -> H+ + 2-Acyl-sn-glycero-3-phosphoethanolamine (n-C14:0) + tetradecanoate (n-C14:0) | periplasm | - | SSON_3995 | -
Phospholipase A1 (phosphatidylethanolamine, n-C14:1) (periplasm) | H2O + phosphatidylethanolamine (ditetradec-7-enoyl, n-C14:1) -> H+ + tetradecenoate (n-C14:1) + 2-Acyl-sn-glycero-3-phosphoethanolamine (n-C14:1) | periplasm | - | SSON_3995 | -
Phospholipase A1 (phosphatidylethanolamine, n-C16:0) (periplasm) | phosphatidylethanolamine (dihexadecanoyl, n-C16:0) + H2O -> 2-Acyl-sn-glycero-3-phosphoethanolamine (n-C16:0) + Hexadecanoate (n-C16:0) + H+ | periplasm | 3.1.1.32 | SSON_3995 | -
Phospholipase A1 (phosphatidylethanolamine, n-C16:1) (periplasm) | H2O + phosphatidylethanolamine (dihexadec-9enoyl, n-C16:1) -> Hexadecenoate (n-C16:1) + H+ + 2-Acyl-sn-glycero-3-phosphoethanolamine (n-C16:1) | periplasm | - | SSON_3995 | -
Phospholipase A1 (phosphatidylethanolamine, n-C18:0) (periplasm) | H2O + phosphatidylethanolamine (dioctadecanoyl, n-C18:0) -> H+ + octadecanoate (n-C18:0) + 2-Acyl-sn-glycero-3-phosphoethanolamine (n-C18:0) | periplasm | 3.1.1.32 | SSON_3995 | -
Phospholipase A1 (phosphatidylethanolamine, n-C18:1) (periplasm) | phosphatidylethanolamine (dioctadec-11-enoyl, n-C18:1) + H2O -> H+ + 2-Acyl-sn-glycero-3-phosphoethanolamine (n-C18:1) + octadecenoate (n-C18:1) | periplasm | - | SSON_3995 | -
Phospholipase A2 (phosphatidylethanolamine, n-C12:0) (periplasm) | phosphatidylethanolamine (didodecanoyl, n-C12:0) + H2O -> Dodecanoate (n-C12:0) + H+ + 1-Acyl-sn-glycero-3-phosphoethanolamine (n-C12:0) | periplasm | - | SSON_3995 | -
Lysophospholipase L1 (2-acylglycerophosphoethanolamine, n-C12:0) (periplasm) | H2O + 1-Acyl-sn-glycero-3-phosphoethanolamine (n-C12:0) -> Dodecanoate (n-C12:0) + H+ + sn-Glycero-3-phosphoethanolamine | periplasm | - | SSON_0484 | -
Glycerophosphodiester phosphodiesterase (Glycerophosphoethanolamine) | H2O + sn-Glycero-3-phosphoethanolamine -> Glycerol 3-phosphate + H+ + Ethanolamine | periplasm | 3.1.4.2, 3.1.4.46 | SSON_2300 | -
Phospholipase A2 (phosphatidylethanolamine, n-C14:0) (periplasm) | H2O + phosphatidylethanolamine (ditetradecanoyl, n-C14:0) -> H+ + tetradecanoate (n-C14:0) + 1-Acyl-sn-glycero-3-phosphoethanolamine (n-C14:0) | periplasm | - | SSON_3995 | -
Lysophospholipase L1 (2-acylglycerophosphoethanolamine, n-C14:0) (periplasm) | H2O + 1-Acyl-sn-glycero-3-phosphoethanolamine (n-C14:0) -> H+ + sn-Glycero-3-phosphoethanolamine + tetradecanoate (n-C14:0) | periplasm | - | SSON_0484 | -
Phospholipase A2 (phosphatidylethanolamine, n-C14:1) (periplasm) | H2O + phosphatidylethanolamine (ditetradec-7-enoyl, n-C14:1) -> H+ + tetradecenoate (n-C14:1) + 1-Acyl-sn-glycero-3-phosphoethanolamine (n-C14:1) | periplasm | - | SSON_3995 | -
Lysophospholipase L1 (2-acylglycerophosphoethanolamine, n-C14:1) (periplasm) | H2O + 1-Acyl-sn-glycero-3-phosphoethanolamine (n-C14:1) -> H+ + tetradecenoate (n-C14:1) + sn-Glycero-3-phosphoethanolamine | periplasm | - | SSON_0484 | -
Phospholipase A2 (phosphatidylethanolamine, n-C16:0) (periplasm) | H2O + phosphatidylethanolamine (dihexadecanoyl, n-C16:0) -> H+ + Hexadecanoate (n-C16:0) + 1-Acyl-sn-glycero-3-phosphoethanolamine (n-C16:0) | periplasm | - | SSON_3995 | -
Lysophospholipase L1 (2-acylglycerophosphoethanolamine, n-C16:0) (periplasm) | H2O + 1-Acyl-sn-glycero-3-phosphoethanolamine (n-C16:0) -> H+ + sn-Glycero-3-phosphoethanolamine + Hexadecanoate (n-C16:0) | periplasm | - | SSON_0484 | -
Phospholipase A2 (phosphatidylethanolamine, n-C16:1) (periplasm) | H2O + phosphatidylethanolamine (dihexadec-9enoyl, n-C16:1) -> Hexadecenoate (n-C16:1) + H+ + 1-Acyl-sn-glycero-3-phosphoethanolamine (n-C16:1) | periplasm | - | SSON_3995 | -
Lysophospholipase L1 (2-acylglycerophosphoethanolamine, n-C16:1) (periplasm) | 1-Acyl-sn-glycero-3-phosphoethanolamine (n-C16:1) + H2O -> Hexadecenoate (n-C16:1) + H+ + sn-Glycero-3-phosphoethanolamine | periplasm | - | SSON_0484 | -
Phospholipase A2 (phosphatidylethanolamine, n-C18:0) (periplasm) | H2O + phosphatidylethanolamine (dioctadecanoyl, n-C18:0) -> H+ + 1-Acyl-sn-glycero-3-phosphoethanolamine (n-C18:0) + octadecanoate (n-C18:0) | periplasm | - | SSON_3995 | -
Lysophospholipase L1 (2-acylglycerophosphoethanolamine, n-C18:0) (periplasm) | H2O + 1-Acyl-sn-glycero-3-phosphoethanolamine (n-C18:0) -> H+ + sn-Glycero-3-phosphoethanolamine + octadecanoate (n-C18:0) | periplasm | - | SSON_0484 | -
Phospholipase A2 (phosphatidylethanolamine, n-C18:1) (periplasm) | phosphatidylethanolamine (dioctadec-11-enoyl, n-C18:1) + H2O -> H+ + 1-Acyl-sn-glycero-3-phosphoethanolamine (n-C18:1) + octadecenoate (n-C18:1) | periplasm | - | SSON_3995 | -
Lysophospholipase L1 (2-acylglycerophosphoethanolamine, n-C18:1) (periplasm) | 1-Acyl-sn-glycero-3-phosphoethanolamine (n-C18:1) + H2O -> H+ + sn-Glycero-3-phosphoethanolamine + octadecenoate (n-C18:1) | periplasm | - | SSON_0484 | -